iECH74115_1262 (pascalaldo/bigg_models_data): Methylglyoxal Metabolism
Organism: an organism or community that the file does not name
9 reactions and 8 genes.
The model file names no subsystems; reactions are grouped by the subsystem or pathway that their identifiers have in BiGG, VMH, KEGG or MetaCyc, so a group may be only a fragment of its pathway.

1. Aminoacetone:oxygen oxidoreductase(deaminating)(flavin-containing), EC 1.4.3.21, 1.4.3.4, 1.4.3.6
   Aminoacetone + H2O + O2 => Hydrogen peroxide + Methylglyoxal + Ammonium  (cytosol)

2. aldose reductase (methylglyoxal), EC 1.1.1, 1.1.1.-
   H+ + Methylglyoxal + NADPH => Acetol + NADP+  (cytosol)
   Genes: ECH74115_4323 or ECH74115_0220 or ECH74115_2505 or ECH74115_4313

3. glyoxalase III, EC 4.2.1.130
   H2O + Methylglyoxal => H+ + D-Lactate  (cytosol)

4. D-Lactaldehyde:NAD+ 1-oxidoreductase, EC 1.1.1.78, 1.1.1.79
   H+ + Methylglyoxal + NADH => D-Lactaldehyde + NAD+  (cytosol)
   Genes: ECH74115_5406

5. lacaldehyde reductase (R-propane-1,2-diol forming), EC 1.1.1.77
   H+ + D-Lactaldehyde + NADH <=> (R)-Propane-1,2-diol + NAD+  (cytosol)

6. L-Lactaldehyde:NADP+ 1-oxidoreductase, EC 1.1.1.283, 1.2.1.49
   H+ + Methylglyoxal + NADPH => L-Lactaldehyde + NADP+  (cytosol)

7. lactoylglutathione lyase, EC 4.4.1.5
   Reduced glutathione + Methylglyoxal => (R)-S-Lactoylglutathione  (cytosol)
   Genes: ECH74115_2363

8. hydroxyacylglutathione hydrolase, EC 3.1.2.6
   H2O + (R)-S-Lactoylglutathione => Reduced glutathione + H+ + D-Lactate  (cytosol)
   Genes: ECH74115_0224

9. methylglyoxal synthase, EC 4.2.3.3
   Dihydroxyacetone phosphate => Methylglyoxal + Phosphate  (cytosol)
   Genes: ECH74115_1127